Pantothenate and CoA biosynthesis in Sulfuricella denitrificans skB26
Subsystem of KBase model GCF_000297055.2, a genome-scale metabolic model of Sulfuricella denitrificans skB26. It holds 11 reactions and 8 genes.
The model file names no subsystems; reactions are grouped by the subsystem or pathway that their identifiers have in BiGG, VMH, KEGG or MetaCyc, so a group may be only a fragment of its pathway.

- CoA + apo-ACP <=> Adenosine 3-5-bisphosphate + ACP in the cytosol. CoA:apo-[acyl-carrier-protein] pantetheinephosphotransferase (EC 2.7.8.-, 2.7.8.7), encoded by SCD_RS06980.
- ATP + PAN <=> ADP + H+ + 4-phosphopantothenate in the cytosol. ATP:pantothenate 4'-phosphotransferase (EC 2.7.1.33), encoded by SCD_RS12395.
- CTP + L-Cysteine + 4-phosphopantothenate => PPi + CMP + 2 H+ + (R)-4'-Phosphopantothenoyl-L-cysteine in the cytosol. (R)-4'-Phosphopantothenate:L-cysteine ligase (EC 6.3.2.5), encoded by SCD_RS03720.
- H+ + (R)-4'-Phosphopantothenoyl-L-cysteine => CO2 + Phosphopantetheine in the cytosol. N-[(R)-4'-Phosphopantothenoyl]-L-cysteine carboxy-lyase (EC 4.1.1.36), encoded by SCD_RS03720.
- ATP + Phosphopantetheine <=> PPi + Dephospho-CoA in the cytosol. ATP:pantetheine-4'-phosphate adenylyltransferase (EC 2.7.7.3), encoded by SCD_RS13030.
- ATP + Dephospho-CoA => ADP + CoA + H+ in the cytosol. ATP:dephospho-CoA 3'-phosphotransferase (EC 2.7.1.24), encoded by SCD_RS12200.
- ATP + L-Cysteine + 4-phosphopantothenate => PPi + AMP + 2 H+ + (R)-4'-Phosphopantothenoyl-L-cysteine in the cytosol. (R)-4'-Phosphopantothenate:L-cysteine ligase (EC 6.3.2.5, 6.3.2.51), encoded by SCD_RS03720.
- NADP + Pantoate <=> NADPH + H+ + 2-Dehydropantoate in the cytosol. (R)-Pantoate:NADP+ 2-oxidoreductase (EC 1.1.1.169), encoded by SCD_RS04075.
- H2O + 3-Methyl-2-oxobutanoate + 5-10-Methylenetetrahydrofolate <=> Tetrahydrofolate + 2-Dehydropantoate in the cytosol. 5,10-Methylenetetrahydrofolate:3-methyl-2-oxobutanoate hydroxymethyltransferase (EC 2.1.2.11), encoded by SCD_RS10970.
- NADPH + H+ + ALCTT <=> NADP + 2,3-Dihydroxy-isovalerate in the cytosol. 2,3-Dihydroxy-3-methylbutanoate:NADP+ oxidoreductase (isomerizing) (EC 1.1.1.86), encoded by SCD_RS04075.
- 2,3-Dihydroxy-isovalerate => H2O + 3-Methyl-2-oxobutanoate in the cytosol. 2,3-Dihydroxy-3-methylbutanoate hydro-lyase (EC 4.2.1.9), encoded by SCD_RS00150.